Pinene, camphor and geraniol degradation - Salmonella enterica subsp. enterica serovar Heidelberg SL476
KEGG pathway seh00907
Organism: Salmonella enterica subsp. enterica serovar Heidelberg SL476 (Prokaryotes > Bacteria > Enterobacteria > Salmonella)
Projected from a reference pathway through KEGG orthologs, so not all of it need apply to this organism.
Class: Metabolism > Metabolism of terpenoids and polyketides

Reactions:
* Geraniol => Geranial. Geraniol + NADP+ <=> Geranial + NADPH + H+ (R03581, EC 1.1.1.183). Catalysed by alcohol/geraniol dehydrogenase (NADP+): SeHA_C4890.
* 7-Methyl-3-oxo-6-octenoyl-CoA => 5-Methylhex-4-enoyl-CoA. 7-Methyl-3-oxo-6-octenoyl-CoA + CoA <=> 5-Methylhex-4-enoyl-CoA + Acetyl-CoA (R08091, EC 2.3.1.16). Catalysed by acetyl-CoA acyltransferase: fadI (SeHA_C2631), fadA (SeHA_C4308).
* (2E)-5-Methylhexa-2,4-dienoyl-CoA => 3-Hydroxy-5-methylhex-4-enoyl-CoA. (2E)-5-Methylhexa-2,4-dienoyl-CoA + H2O <=> 3-Hydroxy-5-methylhex-4-enoyl-CoA (R08093, EC 4.2.1.17). Catalysed by 3-hydroxyacyl-CoA dehydrogenase / enoyl-CoA hydratase / 3-hydroxybutyryl-CoA epimerase: fadJ (SeHA_C2630); 3-hydroxyacyl-CoA dehydrogenase / enoyl-CoA hydratase / 3-hydroxybutyryl-CoA epimerase / enoyl-CoA isomerase: fadB (SeHA_C4309).
* 3-Hydroxy-5-methylhex-4-enoyl-CoA => 5-Methyl-3-oxo-4-hexenoyl-CoA. 3-Hydroxy-5-methylhex-4-enoyl-CoA + NAD+ <=> 5-Methyl-3-oxo-4-hexenoyl-CoA + NADH + H+ (R08094, EC 1.1.1.35). Catalysed by 3-hydroxyacyl-CoA dehydrogenase / enoyl-CoA hydratase / 3-hydroxybutyryl-CoA epimerase: fadJ; 3-hydroxyacyl-CoA dehydrogenase / enoyl-CoA hydratase / 3-hydroxybutyryl-CoA epimerase / enoyl-CoA isomerase: fadB.
* 5-Methyl-3-oxo-4-hexenoyl-CoA => 3-Methylcrotonyl-CoA. 5-Methyl-3-oxo-4-hexenoyl-CoA + CoA <=> 3-Methylcrotonyl-CoA + Acetyl-CoA (R08095, EC 2.3.1.16). Catalysed by acetyl-CoA acyltransferase: fadI, fadA.
* cis-2-Methyl-5-isopropylhexa-2,5-dienoyl-CoA => 3-Hydroxy-2,6-dimethyl-5-methylene-heptanoyl-CoA. cis-2-Methyl-5-isopropylhexa-2,5-dienoyl-CoA + H2O <=> 3-Hydroxy-2,6-dimethyl-5-methylene-heptanoyl-CoA (R06411, EC 4.2.1.17). Catalysed by 3-hydroxyacyl-CoA dehydrogenase / enoyl-CoA hydratase / 3-hydroxybutyryl-CoA epimerase: fadJ; 3-hydroxyacyl-CoA dehydrogenase / enoyl-CoA hydratase / 3-hydroxybutyryl-CoA epimerase / enoyl-CoA isomerase: fadB.
* trans-2-Methyl-5-isopropylhexa-2,5-dienoyl-CoA => 3-Hydroxy-2,6-dimethyl-5-methylene-heptanoyl-CoA. trans-2-Methyl-5-isopropylhexa-2,5-dienoyl-CoA + H2O <=> 3-Hydroxy-2,6-dimethyl-5-methylene-heptanoyl-CoA (R06412, EC 4.2.1.17). Catalysed by 3-hydroxyacyl-CoA dehydrogenase / enoyl-CoA hydratase / 3-hydroxybutyryl-CoA epimerase: fadJ; 3-hydroxyacyl-CoA dehydrogenase / enoyl-CoA hydratase / 3-hydroxybutyryl-CoA epimerase / enoyl-CoA isomerase: fadB.
* Nerol => cis-Citral. Nerol + NADP+ <=> cis-Citral + NADPH + H+ (R08083, EC 1.1.1.183). Catalysed by alcohol/geraniol dehydrogenase (NADP+): SeHA_C4890.
